Pathway: Metabolic pathways - Burkholderia pseudomallei MSHR346 (part 7 of 11)
KEGG pathway bpr01100
Organism: Burkholderia pseudomallei MSHR346 (Prokaryotes > Bacteria > Betaproteobacteria > Burkholderia)
Derived from the reference map by orthology, which does not show that the pathway is active here.

Further reactions:
* 7,8-Dihydroneopterin 3'-triphosphate <=> 6-Pyruvoyltetrahydropterin. 7,8-Dihydroneopterin 3'-triphosphate <=> 6-Pyruvoyltetrahydropterin + Triphosphate (R04286, EC 4.2.3.12). Catalysed by 6-pyruvoyltetrahydropterin/6-carboxytetrahydropterin synthase: queD.
* L-Serine <=> O-Acetyl-L-serine. L-Serine + Acetyl-CoA <=> O-Acetyl-L-serine + CoA (R00586, EC 2.3.1.30). Catalysed by serine O-acetyltransferase: GBP346_A2672, GBP346_B1149, GBP346_B2721.
* Ammonia <=> L-Glutamine. ATP + L-Glutamate + Ammonia <=> ADP + Orthophosphate + L-Glutamine (R00253, EC 6.3.1.2). Catalysed by glutamine synthetase: glnA (GBP346_A2814), GBP346_A2835, GBP346_B3310.
* (2R)-3-Sulfolactate <=> 3-Sulfopyruvate. (2R)-3-Sulfolactate + NAD+ <=> 3-Sulfopyruvate + NADH + H+ (R07136, EC 1.1.1.37). Catalysed by malate dehydrogenase: GBP346_B1754.
* L-Aspartate 4-semialdehyde <=> L-2,4-Diaminobutanoate. L-Glutamate + L-Aspartate 4-semialdehyde <=> 2-Oxoglutarate + L-2,4-Diaminobutanoate (R06977, EC 2.6.1.76). Catalysed by diaminobutyrate-2-oxoglutarate transaminase: GBP346_A0443, GBP346_B1633.
* 3-Oxopropanoate <=> Acetyl-CoA. 3-Oxopropanoate + CoA + NAD+ <=> Acetyl-CoA + CO2 + NADH + H+ (R00705, EC 1.2.1.18, 1.2.1.27). Catalysed by malonate-semialdehyde dehydrogenase (acetylating) / methylmalonate-semialdehyde dehydrogenase: mmsA_1 (GBP346_A4173), mmsA_2 (GBP346_B0109), mmsA_3 (GBP346_B0286).
* 3-Oxopropanoate <=> Acetyl-CoA. 3-Oxopropanoate + CoA + NADP+ <=> Acetyl-CoA + CO2 + NADPH + H+ (R00706, EC 1.2.1.18). Catalysed by malonate-semialdehyde dehydrogenase (acetylating) / methylmalonate-semialdehyde dehydrogenase: mmsA_1, mmsA_2, mmsA_3.
* Reduced FMN <=> FMN. Reduced FMN + NAD+ <=> FMN + NADH + H+ (R05705, EC 1.5.1.36). Catalysed by flavin-dependent trigonelline monooxygenase, reductase component: GBP346_A2132.
* D-Altronate <=> 2-Dehydro-3-deoxy-D-gluconate. D-Altronate <=> 2-Dehydro-3-deoxy-D-gluconate + H2O (R01540, EC 4.2.1.7). Catalysed by altronate dehydratase large subunit: GBP346_B0327, GBP346_B0404.
* 3-Aminopropanal <=> beta-Alanine. 3-Aminopropanal + NAD+ + H2O <=> beta-Alanine + NADH + H+ (R00904, EC 1.2.1.3). Catalysed by aldehyde dehydrogenase (NAD+): GBP346_A1075, GBP346_A2256.
* 8-Amino-7-(carboxyamino)nonanoate <=> Dethiobiotin. 8-Amino-7-(carboxyamino)nonanoate + ATP <=> Dethiobiotin + ADP + Orthophosphate (R12934, EC 6.3.3.3). Catalysed by dethiobiotin synthetase: bioD.
* L-Histidine <=> Hercynine. L-Histidine + 3 S-Adenosyl-L-methionine + H+ <=> Hercynine + 3 S-Adenosyl-L-homocysteine (R01169, EC 2.1.1.44). Catalysed by L-histidine Nalpha-methyltransferase: GBP346_B0244.
* 1D-myo-Inositol 3-phosphate <=> myo-Inositol. 1D-myo-Inositol 3-phosphate + H2O <=> myo-Inositol + Orthophosphate (R01187, EC 3.1.3.25). Catalysed by myo-inositol-1(or 4)-monophosphatase: GBP346_A2674.
* N4-Acetylaminobutanal <=> 4-Acetamidobutanoate. N4-Acetylaminobutanal + NAD+ + H2O <=> 4-Acetamidobutanoate + NADH + H+ (R05050, EC 1.2.1.3). Catalysed by aldehyde dehydrogenase (NAD+): GBP346_A1075, GBP346_A2256.
* L-Tyrosine <=> 3,4-Dihydroxy-L-phenylalanine. L-Tyrosine + Oxygen <=> 3,4-Dihydroxy-L-phenylalanine + H2O (R00731, EC 1.14.18.1). Catalysed by tyrosinase: GBP346_B1769.
* (S)-Malate <=> Pyruvate + CO2. (S)-Malate + NADP+ <=> Pyruvate + CO2 + NADPH + H+ (R00216, EC 1.1.1.40). Catalysed by malate dehydrogenase (oxaloacetate-decarboxylating)(NADP+): GBP346_A3620, GBP346_A3975.
* 1-Acyl-sn-glycerol 3-phosphate <=> Phosphatidate. Phosphatidate + CoA <=> 1-Acyl-sn-glycerol 3-phosphate + Acyl-CoA (R02241, EC 2.3.1.51). Catalysed by 1-acyl-sn-glycerol-3-phosphate acyltransferase: GBP346_A0627, GBP346_A3287.
* dTDP-4-oxo-6-deoxy-D-glucose <=> dTDP-4-amino-4,6-dideoxy-D-glucose. dTDP-4-amino-4,6-dideoxy-D-glucose + 2-Oxoglutarate <=> dTDP-4-oxo-6-deoxy-D-glucose + L-Glutamate (R02773, EC 2.6.1.33). Catalysed by dTDP-4-amino-4,6-dideoxy-D-glucose transaminase: GBP346_A4061.
* (S)-1-Pyrroline-5-carboxylate <=> L-Proline. L-Proline + NAD+ <=> (S)-1-Pyrroline-5-carboxylate + NADH + H+ (R01248, EC 1.5.1.2). Catalysed by pyrroline-5-carboxylate reductase: proC.
* Prephenate <=> L-Arogenate. Oxaloacetate + L-Arogenate <=> L-Aspartate + Prephenate (R01731, EC 2.6.1.57). Catalysed by aromatic-amino-acid transaminase: GBP346_B0437, GBP346_B2451, GBP346_B3179.
* Benzaldehyde <=> Benzoate. Benzaldehyde + NAD+ + H2O <=> Benzoate + NADH + H+ (R01419, EC 1.2.1.28). Catalysed by benzaldehyde dehydrogenase (NAD): GBP346_A0815.
* L-Arogenate <=> L-Phenylalanine. L-Arogenate <=> L-Phenylalanine + H2O + CO2 (R00691, EC 4.2.1.51, 4.2.1.91). Catalysed by cyclohexadienyl dehydratase: GBP346_A4138; chorismate mutase / prephenate dehydratase: pheA.
* UDP-glucuronate <=> UDP-D-xylose. UDP-glucuronate <=> UDP-D-xylose + CO2 (R01384, EC 4.1.1.35). Catalysed by UDP-glucuronate decarboxylase: GBP346_B2518.
* N-Acylsphingosine <=> Glucosylceramide. UDP-glucose + N-Acylsphingosine <=> UDP + Glucosylceramide (R01497, EC 2.4.1.80). Catalysed by ceramide glucosyltransferase: hpnI_1 (GBP346_A0212), hpnI_2 (GBP346_A2918).
* Sphingosine 1-phosphate <=> Ethanolamine phosphate. Sphingosine 1-phosphate <=> Ethanolamine phosphate + Hexadecenal (R06516, EC 4.1.2.27). Catalysed by sphinganine-1-phosphate aldolase: GBP346_B2201, GBP346_B2206.
* Nitrate <=> Nitrite. Nitrate + Hydroquinone <=> Nitrite + Quinone + H2O (R09497, EC 1.7.5.1). Catalysed by nitrate reductase / nitrite oxidoreductase, alpha subunit: GBP346_A2805, GBP346_B0875; nitrate reductase / nitrite oxidoreductase, beta subunit: narH_1, narH_2; nitrate reductase gamma subunit: narI_1, narI_2.
* Starch <=> D-Glucose 1-phosphate. Starch + Orthophosphate <=> Amylose + D-Glucose 1-phosphate (R02111, EC 2.4.1.1). Catalysed by 4-alpha-glucanotransferase: malQ (GBP346_A1579).
* D-Glucose 1-phosphate <=> D-Glucose 6-phosphate (R08639, EC 5.4.2.2). Catalysed by phosphomannomutase / phosphoglucomutase: GBP346_A3263.
* UDP-N-acetyl-alpha-D-glucosamine <=> UDP-N-acetyl-D-mannosamine (R00420, EC 5.1.3.14). Catalysed by UDP-N-acetylglucosamine 2-epimerase (non-hydrolysing): GBP346_B2190.
* Hexadecanoic acid <=> Palmitoyl-CoA. ATP + Hexadecanoic acid + CoA <=> AMP + Palmitoyl-CoA + Diphosphate (R01280, EC 6.2.1.3). Catalysed by long-chain-fatty-acid---CoA ligase: GBP346_A0839, GBP346_A1823, GBP346_A3710, GBP346_B2223.
* Ubiquinone + NADH + H+ => Ubiquinol + NAD+. Ubiquinone + NADH + H+ + 4 H+ <=> Ubiquinol + NAD+ + 4 H+ (R11945, EC 7.1.1.2). Catalysed by NADH-quinone oxidoreductase subunit A: GBP346_A1314; NADH-quinone oxidoreductase subunit B: GBP346_A1315, GBP346_A3747; NADH-quinone oxidoreductase subunit D: nuoD (GBP346_A1317); NADH-quinone oxidoreductase subunit E: GBP346_A1318; NADH-quinone oxidoreductase subunit F: nuoF (GBP346_A1319); NADH-quinone oxidoreductase subunit G: nuoG (GBP346_A1320); NADH-quinone oxidoreductase subunit H: GBP346_A1321; NADH-quinone oxidoreductase subunit I: GBP346_A1322; NADH-quinone oxidoreductase subunit J: GBP346_A1323; NADH-quinone oxidoreductase subunit K: GBP346_A1324; NADH-quinone oxidoreductase subunit L: GBP346_A1325; NADH-quinone oxidoreductase subunit M: nuoM (GBP346_A1326); NADH-quinone oxidoreductase subunit N: nuoN_1 (GBP346_A1327).
* D-Ribose 5-phosphate <=> 5-Phospho-alpha-D-ribose 1-diphosphate. ATP + D-Ribose 5-phosphate <=> AMP + 5-Phospho-alpha-D-ribose 1-diphosphate (R01049, EC 2.7.6.1). Catalysed by ribose-phosphate pyrophosphokinase: GBP346_A0496.
* 2-Oxoadipate <=> Glutaryl-CoA. 2-Oxoadipate + CoA + NAD+ <=> Glutaryl-CoA + CO2 + NADH + H+ (R01933, EC 1.2.1.-). Catalysed by dihydrolipoyl dehydrogenase: lpdA_1, lpdA_2, lpdA_3; 2-oxoglutarate dehydrogenase E2 component (dihydrolipoamide succinyltransferase): sucB.
* 3-Dehydroshikimate <=> 3,4-Dihydroxybenzoate. 3-Dehydroshikimate <=> 3,4-Dihydroxybenzoate + H2O (R01627, EC 4.2.1.118). Catalysed by 3-dehydroshikimate dehydratase: GBP346_B3154.
* Malonyl-[acyl-carrier protein] + Hexadecanoyl-[acp] <=> 3-Oxostearoyl-[acp]. Hexadecanoyl-[acp] + Malonyl-[acyl-carrier protein] <=> 3-Oxostearoyl-[acp] + Acyl-carrier protein + CO2 (R07762, EC 2.3.1.179). Catalysed by 3-oxoacyl-[acyl-carrier-protein] synthase II: fabF.
* 3-Oxostearoyl-[acp] <=> (3R)-3-Hydroxyoctadecanoyl-[acyl-carrier protein]. 3-Oxostearoyl-[acp] + NADPH + H+ <=> (3R)-3-Hydroxyoctadecanoyl-[acyl-carrier protein] + NADP+ (R07763, EC 1.1.1.100). Catalysed by 3-oxoacyl-[acyl-carrier protein] reductase: GBP346_A1074, GBP346_A1260, fabG, GBP346_B0304, GBP346_B0527, GBP346_B1020.
* (3R)-3-Hydroxyoctadecanoyl-[acyl-carrier protein] <=> (2E)-Octadecenoyl-[acp]. (3R)-3-Hydroxyoctadecanoyl-[acyl-carrier protein] <=> (2E)-Octadecenoyl-[acp] + H2O (R07764, EC 2.3.1.-, 4.2.1.-). Catalysed by 3-hydroxyacyl-[acyl-carrier-protein] dehydratase: fabZ.
* (2E)-Octadecenoyl-[acp] <=> Octadecanoyl-[acyl-carrier protein]. (2E)-Octadecenoyl-[acp] + NADH + H+ <=> Octadecanoyl-[acyl-carrier protein] + NAD+ (R07765, EC 1.3.1.9). Catalysed by enoyl-[acyl-carrier protein] reductase I: GBP346_A2617, GBP346_B0256.
* Retinol <=> Retinal. Retinol + NAD+ <=> Retinal + NADH + H+ (R02124, EC 1.1.1.1). Catalysed by S-(hydroxymethyl)glutathione dehydrogenase / alcohol dehydrogenase: GBP346_A0790; alcohol dehydrogenase, propanol-preferring: GBP346_B2044, GBP346_B2078.
* CoA <=> Acyl-carrier protein. CoA + Apo-[acyl-carrier protein] <=> Adenosine 3',5'-bisphosphate + Acyl-carrier protein (R01625, EC 2.7.8.7, 2.7.8.-). Catalysed by holo-[acyl-carrier protein] synthase: acpS (GBP346_A2956); 4'-phosphopantetheinyl transferase: GBP346_A2848, GBP346_B2542.
* Acetoacetyl-CoA <=> Acetoacetate. Succinyl-CoA + Acetoacetate <=> Succinate + Acetoacetyl-CoA (R00410, EC 2.8.3.5). Catalysed by 3-oxoacid CoA-transferase subunit A: GBP346_A1746; 3-oxoacid CoA-transferase subunit B: GBP346_A1747.
* Acetoacetyl-CoA <=> Acetoacetate. ATP + Acetoacetate + CoA <=> AMP + Diphosphate + Acetoacetyl-CoA (R01357, EC 6.2.1.16). Catalysed by acetoacetyl-CoA synthetase: GBP346_A0988.
* (S)-3-Hydroxybutanoyl-CoA <=> (R)-3-Hydroxybutanoyl-CoA (R03276, EC 5.1.2.3). Catalysed by 3-hydroxyacyl-CoA dehydrogenase / enoyl-CoA hydratase / 3-hydroxybutyryl-CoA epimerase: GBP346_A4262.
* (R)-3-Hydroxybutanoyl-CoA <=> Poly-beta-hydroxybutyrate. n (R)-3-Hydroxybutanoyl-CoA <=> Poly-beta-hydroxybutyrate + n CoA (R04254, EC 2.3.1.304). Catalysed by poly[(R)-3-hydroxyalkanoate] polymerase subunit PhaC: phbC_1 (GBP346_A2274), phbC_2 (GBP346_B2091).
* Poly-beta-hydroxybutyrate <=> (R)-3-((R)-3-Hydroxybutanoyloxy)butanoate. Poly-beta-hydroxybutyrate + H2O <=> Poly[(R)-3-hydroxybutanoate]x + (R)-3-((R)-3-Hydroxybutanoyloxy)butanoate (R05118, EC 3.1.1.75). Catalysed by poly(3-hydroxybutyrate) depolymerase: GBP346_A1206, GBP346_A1587.
* (R)-3-((R)-3-Hydroxybutanoyloxy)butanoate <=> (R)-3-Hydroxybutanoate. (R)-3-((R)-3-Hydroxybutanoyloxy)butanoate + H2O <=> 2 (R)-3-Hydroxybutanoate (R00048, EC 3.1.1.22). Catalysed by hydroxybutyrate-dimer hydrolase: GBP346_A3326.
* Crotonoyl-CoA <=> Butanoyl-CoA. Butanoyl-CoA + NAD+ <=> Crotonoyl-CoA + NADH + H+ (R01171, EC 1.3.1.44). Catalysed by enoyl-[acyl-carrier protein] reductase / trans-2-enoyl-CoA reductase (NAD+): GBP346_A1672.
* 3-Oxopropanoate <=> beta-Alanine. L-Alanine + 3-Oxopropanoate <=> Pyruvate + beta-Alanine (R00907, EC 2.6.1.18). Catalysed by beta-alanine--pyruvate transaminase: GBP346_A3245, GBP346_B0285.
* 3-Oxopropanoate <=> beta-Alanine. beta-Alanine + 2-Oxoglutarate <=> 3-Oxopropanoate + L-Glutamate (R00908, EC 2.6.1.19). Catalysed by 4-aminobutyrate aminotransferase: gabT.
* Propanoyl-CoA <=> Propanoyl phosphate. Propanoyl-CoA + Orthophosphate <=> Propanoyl phosphate + CoA (R00921, EC 2.3.1.8). Catalysed by phosphate acetyltransferase: GBP346_B2092.
* Propanoyl-CoA <=> 2-Methylacetoacetyl-CoA. Propanoyl-CoA + Acetyl-CoA <=> CoA + 2-Methylacetoacetyl-CoA (R00927, EC 2.3.1.16). Catalysed by acetyl-CoA acyltransferase: GBP346_A2401, GBP346_A0609.
* Propanoyl-CoA <=> Enzyme N6-(S-propyldihydrolipoyl)lysine. Propanoyl-CoA + Enzyme N6-(dihydrolipoyl)lysine <=> CoA + Enzyme N6-(S-propyldihydrolipoyl)lysine (R10998, EC 2.3.1.168). Catalysed by 2-oxoisovalerate dehydrogenase E2 component (dihydrolipoyl transacylase): GBP346_B2552.
* 2-Chloro-3-oxoadipate <=> 2,5-Dichloro-4-oxohex-2-enedioate. 2,5-Dichloro-4-oxohex-2-enedioate + 2 NADH + 2 H+ <=> 2-Chloro-3-oxoadipate + Hydrochloric acid + 2 NAD+ (R06848, EC 1.3.1.32). Catalysed by maleylacetate reductase: GBP346_A0964.
* 2,5-Dichloro-4-oxohex-2-enedioate <=> 2,5-Dichloro-carboxymethylenebut-2-en-4-olide. 2,5-Dichloro-carboxymethylenebut-2-en-4-olide + H2O <=> 2,5-Dichloro-4-oxohex-2-enedioate (R06835, EC 3.1.1.45). Catalysed by carboxymethylenebutenolidase: GBP346_B1837.
* L-Glutamate <=> L-Glutamine. L-Glutamine + H2O <=> L-Glutamate + Ammonia (R00256, EC 3.5.1.2, 6.3.5.5). Catalysed by glutaminase: glsA (GBP346_B0121); carbamoyl-phosphate synthase large subunit: carB; carbamoyl-phosphate synthase small subunit: carA.
* L-Glutamate <=> D-Glutamate (R00260, EC 5.1.1.3). Catalysed by glutamate racemase: murI (GBP346_B3196).
* 2-Oxoglutarate <=> L-Glutamate. 2 L-Glutamate + NADP+ <=> L-Glutamine + 2-Oxoglutarate + NADPH + H+ (R00114, EC 1.4.1.13). Catalysed by glutamate synthase (NADPH) large chain: gltB; glutamate synthase (NADPH) small chain: GBP346_A3874.
* L-Glutamate <=> (S)-1-Pyrroline-5-carboxylate. (S)-1-Pyrroline-5-carboxylate + NAD+ + 2 H2O <=> L-Glutamate + NADH + H+ (R00707, EC 1.2.1.88). Catalysed by RHH-type transcriptional regulator, proline utilization regulon repressor / proline dehydrogenase / delta 1-pyrroline-5-carboxylate dehydrogenase: GBP346_A4132.
* 2-Oxoglutarate <=> L-Glutamate. L-Glutamate + NAD+ + H2O <=> 2-Oxoglutarate + Ammonia + NADH + H+ (R00243, EC 1.4.1.3). Catalysed by glutamate dehydrogenase (NAD(P)+): GBP346_A3577.
* Glyoxylate <=> 2-Hydroxy-3-oxopropanoate. 2 Glyoxylate <=> 2-Hydroxy-3-oxopropanoate + CO2 (R00013, EC 4.1.1.47). Catalysed by tartronate-semialdehyde synthase: gcl (GBP346_A2370).
* 2-Hydroxy-3-oxopropanoate <=> 2-Dehydro-3-deoxy-D-glucarate. 2-Hydroxy-3-oxopropanoate + Pyruvate <=> 2-Dehydro-3-deoxy-D-glucarate (R03277, EC 4.1.2.20). Catalysed by 2-dehydro-3-deoxyglucarate aldolase: GBP346_A0078.
* Glyoxylate <=> Glycolate. Glycolate + NADP+ <=> Glyoxylate + NADPH + H+ (R00465, EC 1.1.1.79). Catalysed by glyoxylate/hydroxypyruvate/2-ketogluconate reductase: GBP346_A2224, GBP346_A2991; glyoxylate/hydroxypyruvate reductase: GBP346_A0273.
* L-erythro-4-Hydroxyglutamate <=> L-1-Pyrroline-3-hydroxy-5-carboxylate. L-1-Pyrroline-3-hydroxy-5-carboxylate + NAD+ + 2 H2O <=> L-erythro-4-Hydroxyglutamate + NADH + H+ (R04444, EC 1.2.1.88). Catalysed by RHH-type transcriptional regulator, proline utilization regulon repressor / proline dehydrogenase / delta 1-pyrroline-5-carboxylate dehydrogenase: GBP346_A4132.
* L-erythro-4-Hydroxyglutamate <=> L-1-Pyrroline-3-hydroxy-5-carboxylate. L-1-Pyrroline-3-hydroxy-5-carboxylate + NADP+ + 2 H2O <=> L-erythro-4-Hydroxyglutamate + NADPH + H+ (R04445, EC 1.2.1.88). Catalysed by RHH-type transcriptional regulator, proline utilization regulon repressor / proline dehydrogenase / delta 1-pyrroline-5-carboxylate dehydrogenase: GBP346_A4132.
* L-erythro-4-Hydroxyglutamate <=> L-4-Hydroxyglutamate semialdehyde. L-erythro-4-Hydroxyglutamate + NADH + H+ <=> L-4-Hydroxyglutamate semialdehyde + NAD+ + H2O (R05051, EC 1.2.1.88). Catalysed by RHH-type transcriptional regulator, proline utilization regulon repressor / proline dehydrogenase / delta 1-pyrroline-5-carboxylate dehydrogenase: GBP346_A4132.
* (4R)-4-Hydroxy-2-oxoglutarate <=> L-erythro-4-Hydroxyglutamate. D-Aspartate + (4R)-4-Hydroxy-2-oxoglutarate <=> Oxaloacetate + L-erythro-4-Hydroxyglutamate (R05053, EC 2.6.1.21). Catalysed by D-alanine transaminase: GBP346_A0367.
* Glyoxylate <=> Glycolate. Glycolate + Acceptor <=> Glyoxylate + Reduced acceptor (R00476, EC 1.1.99.14). Catalysed by glycolate dehydrogenase FAD-linked subunit: GBP346_A3474; glycolate dehydrogenase FAD-binding subunit: glcE; glycolate dehydrogenase iron-sulfur subunit: GBP346_A3476.
* Pyridoxine <=> Pyridoxine phosphate. ATP + Pyridoxine <=> ADP + Pyridoxine phosphate (R01909, EC 2.7.1.35). Catalysed by pyridoxine kinase: GBP346_A2922.
* Pyridoxine <=> Pyridoxine phosphate. Pyridoxine + Orthophosphate <=> Pyridoxine phosphate + H2O (R01911, EC 3.1.3.74). Catalysed by sugar-phosphatase / pyridoxal phosphatase: GBP346_A4052.
* Hydroxypyruvate <=> 2-Hydroxy-3-oxopropanoate (R01394, EC 5.3.1.22). Catalysed by hydroxypyruvate isomerase: hyi (GBP346_A2371).
* Glycine <=> L-2-Amino-3-oxobutanoic acid. Acetyl-CoA + Glycine <=> CoA + L-2-Amino-3-oxobutanoic acid (R00371, EC 2.3.1.29). Catalysed by glycine C-acetyltransferase: kbl (GBP346_B2676).
* Glycine <=> L-Threonine. L-Threonine <=> Glycine + Acetaldehyde (R00751, EC 4.1.2.48). Catalysed by threonine aldolase: ltaE (GBP346_A2049), GBP346_B3009.
* L-Threonine <=> L-2-Amino-3-oxobutanoic acid. L-Threonine + NAD+ <=> L-2-Amino-3-oxobutanoic acid + NADH + H+ (R01465, EC 1.1.1.103). Catalysed by threonine 3-dehydrogenase: tdh (GBP346_B2677).
* Ammonia <=> Carbamoyl phosphate. ATP + Ammonia + HCO3- <=> ADP + Carbamoyl phosphate + H2O (R00150, EC 2.7.2.2). Catalysed by carbamate kinase: arcC (GBP346_A2010).
* Acetate <=> Acetyl adenylate. ATP + Acetate <=> Diphosphate + Acetyl adenylate (R00316, EC 6.2.1.1). Catalysed by acetyl-CoA synthetase: GBP346_A1545, GBP346_B0108, acsA.
* Acetyl adenylate <=> Acetyl-CoA. Acetyl adenylate + CoA <=> AMP + Acetyl-CoA (R00236, EC 6.2.1.1). Catalysed by acetyl-CoA synthetase: GBP346_A1545, GBP346_B0108, acsA.
* Acetaldehyde <=> Acetate. Acetaldehyde + NAD+ + H2O <=> Acetate + NADH + H+ (R00710, EC 1.2.1.3). Catalysed by aldehyde dehydrogenase (NAD+): GBP346_A1075, GBP346_A2256.
* Acetaldehyde <=> Acetate. Acetaldehyde + NADP+ + H2O <=> Acetate + NADPH + H+ (R00711, EC 1.2.1.-). Catalysed by aldehyde dehydrogenase: GBP346_A4109.
* Phosphonoacetaldehyde <=> Phosphonoacetate. Phosphonoacetaldehyde + NAD+ + H2O <=> Phosphonoacetate + NADH + H+ (R04251, EC 1.2.1.-). Catalysed by phosphonoacetaldehyde dehydrogenase: phnY_1 (GBP346_B0094), phnY_2 (GBP346_B3165).
* Phosphonoacetate <=> Acetate. Phosphonoacetate + H2O <=> Acetate + Orthophosphate (R00318, EC 3.11.1.2). Catalysed by phosphonoacetate hydrolase: phnA (GBP346_B3164).
* Methylphosphonate <=> alpha-D-Ribose 1-methylphosphonate 5-triphosphate. ATP + Methylphosphonate <=> alpha-D-Ribose 1-methylphosphonate 5-triphosphate + Adenine (R10185, EC 2.7.8.37). Catalysed by alpha-D-ribose 1-methylphosphonate 5-triphosphate synthase subunit PhnL: phnL (GBP346_A3483); alpha-D-ribose 1-methylphosphonate 5-triphosphate synthase subunit PhnI: GBP346_A3486; alpha-D-ribose 1-methylphosphonate 5-triphosphate synthase subunit PhnH: phnH (GBP346_A3487); alpha-D-ribose 1-methylphosphonate 5-triphosphate synthase subunit PhnG: phnG (GBP346_A3488).
* alpha-D-Ribose 1-methylphosphonate 5-triphosphate <=> alpha-D-Ribose 1-methylphosphonate 5-phosphate. alpha-D-Ribose 1-methylphosphonate 5-triphosphate + H2O <=> alpha-D-Ribose 1-methylphosphonate 5-phosphate + Diphosphate (R10186, EC 3.6.1.63). Catalysed by alpha-D-ribose 1-methylphosphonate 5-triphosphate diphosphatase: phnM (GBP346_A3482).
* alpha-D-Ribose 1-methylphosphonate 5-phosphate <=> alpha-D-Ribose 1,2-cyclic phosphate 5-phosphate. alpha-D-Ribose 1-methylphosphonate 5-phosphate + S-Adenosyl-L-methionine + Reduced acceptor <=> alpha-D-Ribose 1,2-cyclic phosphate 5-phosphate + Methane + L-Methionine + 5'-Deoxyadenosine + Acceptor (R10204, EC 4.7.1.1). Catalysed by alpha-D-ribose 1-methylphosphonate 5-phosphate C-P lyase: phnJ (GBP346_A3485).
* D-Ribose 1,5-bisphosphate <=> 5-Phospho-alpha-D-ribose 1-diphosphate. D-Ribose 1,5-bisphosphate + ATP <=> 5-Phospho-alpha-D-ribose 1-diphosphate + ADP (R06836, EC 2.7.4.23). Catalysed by ribose 1,5-bisphosphokinase: phnN (GBP346_A3491).
* Pyruvate <=> (R)-Lactate. (R)-Lactate + 2 Ferricytochrome c <=> Pyruvate + 2 Ferrocytochrome c + 2 H+ (R00197, EC 1.1.2.4). Catalysed by D-lactate dehydrogenase (cytochrome): GBP346_A3473, GBP346_B1115.
* Acetyl phosphate <=> Acetate. Acetyl phosphate + H2O <=> Acetate + Orthophosphate (R00317, EC 3.6.1.7). Catalysed by acylphosphatase: GBP346_B2401.
* Pyruvate <=> Acetyl-CoA. Pyruvate + CoA + NAD+ <=> Acetyl-CoA + CO2 + NADH + H+ (R00209, EC 1.2.1.104). Catalysed by pyruvate dehydrogenase E1 component: aceE_1 (GBP346_A2792), aceE_2 (GBP346_B1741); dihydrolipoyl dehydrogenase: lpdA_1, lpdA_2, lpdA_3; pyruvate dehydrogenase E2 component (dihydrolipoyllysine-residue acetyltransferase): aceF (GBP346_A2791).
* Pyruvate <=> (R)-Lactate. (R)-Lactate + NAD+ <=> Pyruvate + NADH + H+ (R00704, EC 1.1.1.28). Catalysed by D-lactate dehydrogenase: GBP346_A3348.
* Pyruvate <=> L-Cysteine. L-Cysteine + H2O <=> Hydrogen sulfide + Pyruvate + Ammonia (R00782, EC 4.4.1.13). Catalysed by cysteine-S-conjugate beta-lyase: metC.
* L-Cystine <=> Thiocysteine. L-Cystine + H2O <=> Pyruvate + Ammonia + Thiocysteine (R02408, EC 4.4.1.13). Catalysed by cysteine-S-conjugate beta-lyase: metC.
* Pyruvate <=> D-Alanine. D-Alanine + 2-Oxoglutarate <=> Pyruvate + D-Glutamate (R01148, EC 2.6.1.21). Catalysed by D-alanine transaminase: GBP346_A0367.
* Pyruvate <=> D-Alanine. D-Amino acid + Pyruvate <=> 2-Oxo acid + D-Alanine (R01344, EC 2.6.1.21). Catalysed by D-alanine transaminase: GBP346_A0367.
* Pyruvate <=> Mercaptopyruvate. Mercaptopyruvate + Thioredoxin <=> Hydrogen sulfide + Pyruvate + Thioredoxin disulfide (R03105, EC 2.8.1.2). Catalysed by thiosulfate/3-mercaptopyruvate sulfurtransferase: GBP346_B1836.
* D-Cysteine <=> Pyruvate. D-Cysteine + H2O <=> Hydrogen sulfide + Ammonia + Pyruvate (R01874, EC 4.4.1.15). Catalysed by D-cysteine desulfhydrase: GBP346_A3196.
* Pyruvate <=> Acetate. Pyruvate + Ubiquinone + H2O <=> Acetate + Ubiquinol + CO2 (R03145, EC 1.2.5.1). Catalysed by pyruvate dehydrogenase (quinone): GBP346_A0702, GBP346_B1638.
* L-Cysteine + [Enzyme]-cysteine <=> [Enzyme]-S-sulfanylcysteine. [Enzyme]-cysteine + L-Cysteine <=> [Enzyme]-S-sulfanylcysteine + L-Alanine (R07460, EC 2.8.1.7). Catalysed by cysteine desulfurase: iscS (GBP346_A2779), GBP346_B2343.
* Methylglyoxal <=> Hydroxyacetone. Methylglyoxal + NADPH + H+ <=> Hydroxyacetone + NADP+ (R02528, EC 1.1.1.-). Catalysed by NADP-dependent alcohol dehydrogenase: GBP346_B1025.
* Phosphoenolpyruvate <=> Pyruvate. Nucleoside triphosphate + Pyruvate <=> NDP + Phosphoenolpyruvate (R02320, EC 2.7.1.40). Catalysed by pyruvate kinase: pyk_1, pyk_2.
* Oxaloacetate <=> L-Aspartate. L-Aspartate + H2O + Oxygen <=> Oxaloacetate + Ammonia + Hydrogen peroxide (R00357, EC 1.4.3.16). Catalysed by L-aspartate oxidase: nadB.
* 2-Oxoglutarate <=> Succinyl-CoA. 2-Oxoglutarate + CoA + NAD+ <=> Succinyl-CoA + CO2 + NADH + H+ (R08549, EC 1.2.1.105). Catalysed by 2-oxoglutarate dehydrogenase E1 component: sucA; dihydrolipoyl dehydrogenase: lpdA_1, lpdA_2, lpdA_3; 2-oxoglutarate dehydrogenase E2 component (dihydrolipoamide succinyltransferase): sucB.
* D-Glutamate <=> D-Glutamine. D-Glutamine + H2O <=> D-Glutamate + Ammonia (R01579, EC 3.5.1.2). Catalysed by glutaminase: glsA.
* (3S)-Citramalyl-CoA <=> Itaconyl-CoA. (3S)-Citramalyl-CoA <=> Itaconyl-CoA + H2O (R02491, EC 4.2.1.56). Catalysed by itaconyl-CoA hydratase: GBP346_B1640.
* trans,trans-Farnesyl diphosphate <=> Squalene. 2 trans,trans-Farnesyl diphosphate + NADPH + H+ <=> Squalene + 2 Diphosphate + NADP+ (R06223, EC 2.5.1.21). Catalysed by farnesyl-diphosphate farnesyltransferase: GBP346_B2998.
* Long-chain acyl-[acyl-carrier protein] <=> 5'-Methylthioadenosine. Acyl-[acyl-carrier protein] + S-Adenosyl-L-methionine <=> Acyl-carrier protein + 5'-Methylthioadenosine + N-Acyl-L-homoserine lactone (R08940, EC 2.3.1.184). Catalysed by acyl homoserine lactone synthase: GBP346_B0550, GBP346_B0906; acyl homoserine lactone synthase: bpmI (GBP346_B1547).
* Succinate semialdehyde <=> 2,4-Dihydroxyhept-2-enedioate. Succinate semialdehyde + Pyruvate <=> 2,4-Dihydroxyhept-2-enedioate (R01647, EC 4.1.2.52). Catalysed by 4-hydroxy-2-oxoheptanedioate aldolase: hpaI (GBP346_B0223).
* 4-Hydroxybutanoic acid <=> Succinate semialdehyde. 4-Hydroxybutanoic acid + NAD+ <=> Succinate semialdehyde + NADH + H+ (R01644, EC 1.1.1.61). Catalysed by 4-hydroxybutyrate dehydrogenase: GBP346_A1691.
* 2-Methylpropanoyl-CoA <=> 2-Methylprop-2-enoyl-CoA. 2-Methylpropanoyl-CoA + Acceptor <=> 2-Methylprop-2-enoyl-CoA + Reduced acceptor (R02661, EC 1.3.8.7). Catalysed by acyl-CoA dehydrogenase: GBP346_A0450, GBP346_A0567, GBP346_A1337, GBP346_B1955, GBP346_B2214.
* 2-Methylprop-2-enoyl-CoA <=> (S)-3-Hydroxyisobutyryl-CoA. 2-Methylprop-2-enoyl-CoA + H2O <=> (S)-3-Hydroxyisobutyryl-CoA (R04224, EC 4.2.1.17). Catalysed by enoyl-CoA hydratase: GBP346_A3718; 3-hydroxyacyl-CoA dehydrogenase / enoyl-CoA hydratase / 3-hydroxybutyryl-CoA epimerase: GBP346_A4262.
* (S)-3-Hydroxyisobutyrate <=> (S)-Methylmalonate semialdehyde. (S)-3-Hydroxyisobutyrate + NAD+ <=> (S)-Methylmalonate semialdehyde + NADH + H+ (R05066, EC 1.1.1.31). Catalysed by 3-hydroxyisobutyrate dehydrogenase: mmsB (GBP346_B0110), GBP346_B2539.
* (S)-Methylmalonate semialdehyde <=> Propanoyl-CoA. (S)-Methylmalonate semialdehyde + CoA + NAD+ <=> Propanoyl-CoA + CO2 + NADH + H+ (R00935, EC 1.2.1.27). Catalysed by malonate-semialdehyde dehydrogenase (acetylating) / methylmalonate-semialdehyde dehydrogenase: mmsA_1, mmsA_2, mmsA_3.
* (S)-Methylmalonate semialdehyde <=> Methylmalonate. (S)-Methylmalonate semialdehyde + NAD+ + H2O <=> Methylmalonate + NADH + H+ (R03869, EC 1.2.1.3). Catalysed by aldehyde dehydrogenase (NAD+): GBP346_A1075, GBP346_A2256.
* (S)-Methylmalonate semialdehyde <=> L-3-Aminoisobutanoate. L-Alanine + (S)-Methylmalonate semialdehyde <=> Pyruvate + L-3-Aminoisobutanoate (R04187, EC 2.6.1.18). Catalysed by beta-alanine--pyruvate transaminase: GBP346_A3245, GBP346_B0285.
* 2-Methylpropanoyl-CoA <=> [Dihydrolipoyllysine-residue (2-methylpropanoyl)transferase] S-(2-methylpropanoyl)dihydrolipoyllysine. 2-Methylpropanoyl-CoA + Enzyme N6-(dihydrolipoyl)lysine <=> CoA + [Dihydrolipoyllysine-residue (2-methylpropanoyl)transferase] S-(2-methylpropanoyl)dihydrolipoyllysine (R02662, EC 2.3.1.168). Catalysed by 2-oxoisovalerate dehydrogenase E2 component (dihydrolipoyl transacylase): GBP346_B2552.
* D-Phenylalanine <=> Phenylpyruvate. D-Phenylalanine + H2O + Quinone <=> Phenylpyruvate + Ammonia + Hydroquinone (R01374, EC 1.4.5.1). Catalysed by D-amino-acid dehydrogenase: GBP346_A3044, GBP346_B2882.
* Phenylpyruvate <=> 2-Hydroxyphenylacetate. Phenylpyruvate + Oxygen <=> 2-Hydroxyphenylacetate + CO2 (R01372, EC 1.13.11.27). Catalysed by 4-hydroxyphenylpyruvate dioxygenase: hppD.
* D-Phenylalanine <=> Phenylpyruvate. D-Phenylalanine + 2-Oxoglutarate <=> Phenylpyruvate + D-Glutamate (R01582, EC 2.6.1.21). Catalysed by D-alanine transaminase: GBP346_A0367.
* 2-Phenylacetamide <=> Phenylacetic acid. 2-Phenylacetamide + H2O <=> Phenylacetic acid + Ammonia (R02540, EC 3.5.1.4). Catalysed by amidase: GBP346_A1281, GBP346_A4021, GBP346_B0581, GBP346_B1671, pam (GBP346_B2609).
* Phenylacetic acid <=> Phenylacetaldehyde. Phenylacetaldehyde + NAD+ + H2O <=> Phenylacetic acid + NADH + H+ (R02536, EC 1.2.1.39). Catalysed by phenylacetaldehyde dehydrogenase: GBP346_A4247, GBP346_B0531.
* Benzene-1,2,4-triol <=> 2-Maleylacetate. Benzene-1,2,4-triol + Oxygen <=> 2-Maleylacetate (R03891, EC 1.13.11.37). Catalysed by hydroxyquinol 1,2-dioxygenase: GBP346_A0963.
* Benzene-1,2,4-triol <=> 3-Hydroxy-cis,cis-muconate. Benzene-1,2,4-triol + Oxygen <=> 3-Hydroxy-cis,cis-muconate (R04061, EC 1.13.11.37). Catalysed by hydroxyquinol 1,2-dioxygenase: GBP346_A0963.
* 3-Fumarylpyruvate <=> Fumarate + Pyruvate. 3-Fumarylpyruvate + H2O <=> Fumarate + Pyruvate (R01085, EC 3.7.1.20). Catalysed by fumarylpyruvate hydrolase: GBP346_B0740.
* L-Phenylalanine <=> N-Acetyl-L-phenylalanine. Acetyl-CoA + L-Phenylalanine <=> CoA + N-Acetyl-L-phenylalanine (R00693, EC 2.3.1.53). Catalysed by L-phenylalanine/L-methionine N-acetyltransferase: GBP346_B2613, GBP346_B2614.
* L-Phenylalanine <=> 2-Phenylacetamide. L-Phenylalanine + Oxygen <=> 2-Phenylacetamide + CO2 (R00698, EC 1.11.1.21). Catalysed by catalase-peroxidase: katG (GBP346_A3498).
* L-Phenylalanine <=> L-Tyrosine. Tetrahydrobiopterin + L-Phenylalanine + Oxygen <=> Dihydrobiopterin + L-Tyrosine + H2O (R01795, EC 1.14.16.1). Catalysed by phenylalanine-4-hydroxylase: phhA (GBP346_A4179).
* L-Tyrosine + 3,4-Dihydroxy-L-phenylalanine <=> Dopaquinone. 3,4-Dihydroxy-L-phenylalanine + L-Tyrosine + Oxygen <=> Dopaquinone + 3,4-Dihydroxy-L-phenylalanine + H2O (R02078, EC 1.14.18.1). Catalysed by tyrosinase: GBP346_B1769.
* 4-Hydroxyphenylacetaldehyde <=> 4-Hydroxyphenylacetate. 4-Hydroxyphenylacetaldehyde + NAD+ + H2O <=> 4-Hydroxyphenylacetate + NADH + H+ (R02695, EC 1.2.1.39). Catalysed by phenylacetaldehyde dehydrogenase: GBP346_A4247, GBP346_B0531.
* Mandelonitrile <=> Prunasin. Prunasin + H2O <=> Mandelonitrile + D-Glucose (R02558, EC 3.2.1.21). Catalysed by beta-glucosidase: GBP346_B1667.
